One subsystem of GCF_001718695.1 (allons42/eBiota), a genome-scale metabolic model of an organism or community that the file does not name: 17 reactions and 12 genes.
The model file names no subsystems; reactions are grouped by the subsystem or pathway that their identifiers have in BiGG, VMH, KEGG or MetaCyc, so a group may be only a fragment of its pathway.

1. Lysine oxygenase, EC 1.13.12.2
   L-Lysine + O2 => CO2 + H+ + H2O + 5-Aminopentanamide  (cytosol)
   Genes: WP_069240053.1

2. APENTAMAH, EC 3.5.1.30
   H2O + 5-Aminopentanamide => 5-Aminopentanoate + Ammonia  (cytosol)
   Genes: WP_011884876.1

3. 5-aminopentanoate:2-oxoglutarate aminotransferase, EC 2.6.1.48
   2-Oxoglutarate + 5-Aminopentanoate <=> L-Glutamate + 5-Oxopentanoate  (cytosol)
   Genes: WP_034195474.1

4. 2 aminoadipate transaminase, EC 2.6.1.39
   L-Glutamate + 2 Oxoadipate <=> 2-Oxoglutarate + L 2 Aminoadipate  (cytosol)

5. D Lysine2 oxoglutarate aminotransferase
   2-Oxoglutarate + D-Lysine <=> D-Glutamate + 6-Amino-2-oxohexanoate  (cytosol)
   Genes: WP_060238413.1

6. PPD2CSPp spontaneous cyclization reaction
   6-Amino-2-oxohexanoate <=> H2O + Delta1-Piperideine-2-carboxylate  (cytosol)

7. L PipecolateNADP 2 oxidoreductase, EC 1.5.1.21
   H+ + Nicotinamide adenine dinucleotide phosphate - reduced + Delta1-Piperideine-2-carboxylate => Nicotinamide adenine dinucleotide phosphate + L-Pipecolate  (cytosol)
   Genes: WP_069240405.1

8. L Pipecolateoxygen 1 6 oxidoreductase, EC 1.5.3.7
   O2 + L-Pipecolate => H+ + Hydrogen peroxide + 2,3,4,5-Tetrahydropyridine-2-carboxylate  (cytosol)
   Genes: WP_059461106.1

9. AAPSAS, EC 1.2.1.31, 1.4.1.18
   H+ + H2O + 2,3,4,5-Tetrahydropyridine-2-carboxylate <=> L 2 Aminoadipate 6 semialdehyde  (cytosol)

10. L-aminoadipate-semialdehyde dehydrogenase (NADH), EC 1.2.1.31
   H2O + Nicotinamide adenine dinucleotide + L 2 Aminoadipate 6 semialdehyde => 2 H+ + Nicotinamide adenine dinucleotide - reduced + L 2 Aminoadipate  (cytosol)
   Genes: WP_069240492.1

11. D Lysinepyruvate aminotransferase
   Pyruvate + D-Lysine <=> D-Alanine + 6-Amino-2-oxohexanoate  (cytosol)
   Genes: WP_060238413.1

12. Glutarate-semialdehyde:NAD+ oxidoreductase, EC 1.2.1.20
   H2O + Nicotinamide adenine dinucleotide + 5-Oxopentanoate => 2 H+ + Nicotinamide adenine dinucleotide - reduced + Glutarate  (cytosol)
   Genes: WP_004196460.1 or WP_069240518.1

13. Glutaryl-CoA synthetase, EC 6.2.1.6
   ATP + Coenzyme A + Glutarate => ADP + Phosphate + Glutaryl-CoA  (cytosol)

14. Glutaryl-CoA dehydrogenase (citosol), EC 1.3.99.7
   Flavin adenine dinucleotide oxidized + H+ + Glutaryl-CoA => Crotonoyl-CoA + CO2 + Flavin adenine dinucleotide reduced  (cytosol)
   Genes: WP_060234328.1

15. Lysine racemase, EC 5.1.1.9
   L-Lysine <=> D-Lysine  (cytosol)

16. 2 Oxoadipatelipoamde 2 oxidoreductase decarboxylating and acceptor succinylating, EC 1.2.4.2
   H+ + 2 Oxoadipate + Lipoamide => CO2 + S-Glutaryldihydrolipoamide  (cytosol)
   Genes: WP_060237438.1

17. Glutaryl CoAdihydrolipoamide S succinyltransferase, EC 2.3.1.61
   Coenzyme A + S-Glutaryldihydrolipoamide => Dihydrolipoamide + Glutaryl-CoA  (cytosol)
   Genes: WP_010092530.1

Genes: WP_069240405.1, WP_069240492.1, WP_011884876.1, WP_034195474.1, WP_060238413.1, WP_010092530.1, WP_060234328.1, WP_059461106.1, WP_069240053.1, WP_060237438.1, WP_004196460.1, WP_069240518.1

Subsystem: Lysine metabolism